585528.19 (emmamglass/bacterialvaginosis_interactions): Sphingolipid metabolism
Organism: Gardnerella vaginalis ATCC 14018 = JCM 11026
4 reactions and 5 genes.
The model file names no subsystems; reactions are grouped by the subsystem or pathway that their identifiers have in BiGG, VMH, KEGG or MetaCyc, so a group may be only a fragment of its pathway.
Gene identifiers with a prefix, such as gvg:HMPREF0421_20100, appear to be sequence matches in KEGG and can belong to other species.

1. R06099, EC 3.2.1.23
   LacCer + H2O <=> alpha-D-Galactose + Glucocerebroside  (cytosol)
   Genes: gvg:HMPREF0421_20100 or lrs:PX52LOC_03356 or alus:STSP2_02529

2. Sulfatide sulfohydrolase, EC 3.1.6.1, 3.1.6.8
   Sulfatide + H2O <=> Sulfate + H+ + Cerebroside  (cytosol)
   Genes: vir:X953_15095

3. Acylneuraminyl hydrolase, EC 3.2.1.18
   Cerebroside + 5-acetamido-3,5-dideoxy-D-glycero-beta-D-galacto-non-2-ulopyranosonate <=> GM4 + H2O  (cytosol)
   Genes: gvg:HMPREF0421_20186

4. Palmitoyl-CoA:L-serine C-palmitoyltransferase (decarboxylating), EC 2.3.1.50
   L-Serine + H+ + Palmitoyl-CoA <=> 3-Dehydrosphinganine + CoA + CO2  (cytosol)

Genes: gvg:HMPREF0421_20186, gvg:HMPREF0421_20100, lrs:PX52LOC_03356, alus:STSP2_02529, vir:X953_15095